AGORA2 Bacillus cereus B4264: Pentose phosphate pathway
Organism: Bacillus cereus B4264
23 reactions and 35 genes.

- ATP + 2-deoxy-D-ribose -> 2-deoxy-D-ribose 5-phosphate(2-) + ADP + H+ in the cytosol. Deoxyribokinase (EC 2.7.1.15), encoded by BCB4264_RS03485 or WP_001132860.1. Rhea 30874; KEGG R02750; MetaNetX MNXR97781.
- 2-deoxy-D-ribose 5-phosphate(2-) <-> Acetaldehyde + Glyceraldehyde 3-phosphate in the cytosol. 2-Deoxy-D-ribose-5-phosphate acetaldehyde-lyase (EC 4.1.2.4), encoded by BCB4264_RS09330. MetaNetX MNXR50871.
- Glyceraldehyde 3-phosphate + Sedoheptulose 7-phosphate <-> D-Erythrose 4-phosphate + D-Fructose 6-phosphate in the cytosol. Transaldolase (EC 2.2.1.2), encoded by 405532.5.3248_41.peg or 405532.5.615_41.peg. KEGG R01827; MetaNetX MNXR104715.
- Sedoheptulose 1,7-bisphosphate <-> Dihydroxyacetone phosphate + D-Erythrose 4-phosphate in the cytosol. Sedoheptulose 1,7-bisphosphate D-glyceraldehyde-3-phosphate-lyase (EC 4.1.2.13), encoded by BCB4264_RS26880. MetaNetX MNXR2186.
- D-Erythrose 4-phosphate + D-xylulose 5-phosphate(2-) <-> D-Fructose 6-phosphate + Glyceraldehyde 3-phosphate in the cytosol. Transketolase (EC 2.2.1.1), encoded by 405532.5.3250_42.peg or 405532.5.3648_42.peg. KEGG R01830; MetaNetX MNXR104869.
- H+ + Thiamine diphosphate + D-xylulose 5-phosphate(2-) <-> alpha,beta-Dihydroxyethyl-ThDP + Glyceraldehyde 3-phosphate in the cytosol. D-xylulose-5-phosphate:thiamin diphosphate glycolaldehydetransferase, encoded by WP_000366452.1.
- alpha-D-Ribose 5-phosphate + D-xylulose 5-phosphate(2-) <-> Glyceraldehyde 3-phosphate + Sedoheptulose 7-phosphate in the cytosol. Transketolase (EC 2.2.1.1), encoded by 405532.5.3250_42.peg or 405532.5.3648_42.peg. MetaNetX MNXR104868.
- ATP + Sedoheptulose 7-phosphate -> ADP + H+ + Sedoheptulose 1,7-bisphosphate in the cytosol. ATPSedoheptulose 7-phosphate 1-phosphotransferase (EC 2.7.1.11), encoded by BCB4264_RS23200 or (WP_000148223.1 or BCB4264_RS00100 or BCB4264_RS00105). MetaNetX MNXR4174.
- 2-Deoxy-D-ribose 1-phosphate <-> 2-deoxy-D-ribose 5-phosphate(2-) in the cytosol. 2-Deoxy-D-Ribose 1-Phosphate 1, 5-Phosphomutase Ec:5.4.2.7, encoded by (WP_001046079.1 or BCB4264_RS20650) or (BCB4264_RS11250 or WP_000902142.1). MetaNetX MNXR4396.
- beta-D-glucose 6-phosphate + NADP+ <-> 6-phospho-D-glucono-1,5-lactone + H+ + NADPH in the cytosol. beta-D-Glucose-6-phosphateNADP+ 1-oxoreductase (EC 1.1.1.49), encoded by 405532.5.3251_46.peg. MetaNetX MNXR2456.
- 6-phospho-D-glucono-1,5-lactone + H2O -> 6-Phospho-D-gluconate + H+ in the cytosol. 6-Phosphogluconolactonase (EC 3.1.1.31), encoded by 405532.5.3245_32.peg. Rhea 12559; KEGG R02035; MetaNetX MNXR102539.
- 6-Phospho-D-gluconate + NADP+ -> CO2 + NADPH + D-ribulose 5-phosphate(2-) in the cytosol. Phosphogluconate Dehydrogenase (EC 1.1.1.351, 1.1.1.44), encoded by 405532.5.2127_18.peg or 405532.5.3249_18.peg. Rhea 10119; KEGG R01528; MetaNetX MNXR100389.
- D-ribulose 5-phosphate(2-) <-> D-xylulose 5-phosphate(2-) in the cytosol. Ribulose 5-Phosphate 3-Epimerase (EC 5.1.3.1), encoded by (BCB4264_RS19480 or WP_000589974.1) or (WP_000869418.1 or BCB4264_RS06295). KEGG R01529; MetaNetX MNXR104083.
- alpha-D-Ribose 5-phosphate <-> D-ribulose 5-phosphate(2-) in the cytosol. Ribose-5-Phosphate Isomerase (EC 5.3.1.6), encoded by 405532.5.2670_39.peg or 405532.5.5263_40.peg. MetaNetX MNXR104084.
- D-Glucose 6-phosphate + NADP+ -> 6-phospho-D-glucono-1,5-lactone + H+ + NADPH in the cytosol. glucose 6-phosphate dehydrogenase, encoded by 405532.5.3251_46.peg.
- beta D-glucose + NAD+ <-> Gluconolactone + H+ + NADH in the cytosol. beta-D-Glucose:NAD+ 1-oxoreductase (EC 1.1.1.47), encoded by 405532.5.4680_16.peg. MetaNetX MNXR14840.
- Gluconolactone + H2O <-> D-gluconate + H+ in the cytosol. D-Glucono-1,5-lactone lactonohydrolase (EC 3.1.1.17), encoded by BCB4264_RS12645. MetaNetX MNXR5689.
- ATP + D-gluconate -> 6-Phospho-D-gluconate + ADP + H+ in the cytosol. gluconokinase (EC 2.7.1.12), encoded by (BCB4264_RS16680 or BCB4264_RS11110) or (BCB4264_RS16680 or BCB4264_RS11110). Rhea 19436; KEGG R01737; MetaNetX MNXR100390.
- beta D-glucose + NADP+ <-> Gluconolactone + H+ + NADPH in the cytosol. beta-D-Glucose:NADP+ 1-oxoreductase (EC 1.1.1.47), encoded by 405532.5.4680_16.peg. MetaNetX MNXR6068.
- alpha-D-Ribose 1-phosphate <-> alpha-D-Ribose 5-phosphate in the cytosol. Phosphopentomutase (EC 5.4.2.-, 5.4.2.2, 5.4.2.7), encoded by (WP_001046079.1 or BCB4264_RS20650) or (BCB4264_RS11250 or WP_000902142.1). MetaNetX MNXR103115.
- ATP + alpha-D-Ribose 5-phosphate <-> AMP + H+ + 5-Phospho-alpha-D-ribose 1-diphosphate in the cytosol. Phosphoribosylpyrophosphate Synthetase (EC 2.7.6.1), encoded by BCB4264_RS00285 or WP_000107420.1. MetaNetX MNXR103215.
- ATP + D-ribose -> ADP + H+ + alpha-D-Ribose 5-phosphate in the cytosol. Ribokinase (EC 2.7.1.15), encoded by BCB4264_RS03485 or WP_001132860.1. MetaNetX MNXR103431.
- ATP + D-ribulose -> ADP + H+ + D-ribulose 5-phosphate(2-) in the cytosol. D-Ribulokinase (EC 2.7.1.47), encoded by BCB4264_RS02230 or WP_001049336.1.